Path2Models BMID000000142682: Glycerophospholipid metabolism
Organism: Ruminococcus torques L2-14
17 reactions and 14 genes.
The model assigns no subsystems; reactions are grouped by the KEGG pathway of their KEGG reaction, so a group may be only a fragment of its pathway. Arrows are two-way because the pipeline did not curate directions.

reaction | equation | compartment | EC | gene rule | PMID
MNXR58187_i: CDP-diacylglycerol:L-serine 3-phosphatidyltransferase | H(+) + CMP + 3-sn-phosphatidyl-L-serine <-> a CDP-diacylglycerol + L-serine | intracellular | 2.7.8.8 | RTO_22620 | -
MNXR5890_i: CTP:phosphatidate cytidyltransferase | H(+) + diphosphate(3-) + a CDP-diacylglycerol <-> H(+) + a 1,2-diacylglycerol-3-phosphate + CTP(3-) | intracellular | 2.7.7.41 | RTO_26170 | -
MNXR7806_i: acyl-CoA:1-acyl-sn-glycerol-3-phosphate 2-O-acyltransferase | a 1,2-diacylglycerol-3-phosphate + CoA <-> 1-acyl-sn-glycerol 3-phosphate + acyl-CoA | intracellular | 2.3.1.51 | RTO_00790 or RTO_14150 | -
MNXR6027_i: acyl-CoA:sn-glycerol-3-phosphate 1-O-acyltransferase | CoA + 1-acyl-sn-glycerol 3-phosphate <-> acyl-CoA + sn-glycerol 3-phosphate(2-) | intracellular | 2.3.1.15 | RTO_17710 or RTO_27350 | -
MNXR2803_i: sn-Glycero-3-phosphoethanolamine glycerophosphohydrolase | H2O + sn-glycero-3-phosphoethanolamine zwitterion <-> H(+) + ethanolamine + sn-glycerol 3-phosphate(2-) | intracellular | 3.1.4.2, 3.1.4.46 | RTO_31290 | -
MNXR57369_i: L-1-phosphatidylethanolamine:L-serine phosphatidyltransferase | ethanolamine + 3-sn-phosphatidyl-L-serine <-> sn-glycero-3-phosphoethanolamine zwitterion + L-serine | intracellular | 2.7.8.29 | RTO_22630 | -
MNXR56304_i: Phsophatidyl-L-serine carboxy-lyase | H(+) + 3-sn-phosphatidyl-L-serine <-> CO(2) + sn-glycero-3-phosphoethanolamine zwitterion | intracellular | 4.1.1.65 | RTO_22630 | -
MNXR2438_i: sn-Glycerol-3-phosphate:NAD+ 2-oxidoreductase | H(+) + NADH(2-) + glycerone phosphate <-> sn-glycerol 3-phosphate(2-) + NAD(+) | intracellular | 1.1.1.261, 1.1.1.8, 1.1.1.94 | RTO_27360 | -
MNXR2439_i: sn-Glycerol-3-phosphate:NADP+ 2-oxidoreductase | H(+) + NADPH + glycerone phosphate <-> NADP(+) + sn-glycerol 3-phosphate(2-) | intracellular | 1.1.1.261, 1.1.1.94 | RTO_27360 | -
MNXR55514_i: sn-Glycerol-3-phosphate:(acceptor) 2-oxidoreductase | H(+) + sn-glycerol 3-phosphate(2-) + FAD <-> H(+) + FADH2 + glycerone phosphate | intracellular | 1.1.5.3, 1.1.99.5 | RTO_06700 | -
MNXR2802_i: sn-Glycero-3-phosphocholine glycerophosphohydrolase | H2O + L-alpha-glycerophosphocholine <-> H(+) + sn-glycerol 3-phosphate(2-) + choline | intracellular | 3.1.4.2, 3.1.4.46 | RTO_31290 | -
MNXR1099_i: CDP-diacylglycerol:sn-glycerol-3-phosphate 3-phosphatidyltransferase | H(+) + CMP + 3-(3-sn-phosphatidyl)-sn-glycerol 1-phosphate <-> a CDP-diacylglycerol + sn-glycerol 3-phosphate(2-) | intracellular | 2.7.8.5 | RTO_02990 or RTO_27550 | -
MNXR59314_i: CDP-diacylglycerol:phosphatidylglycerol 3-phosphatidyltransferase | H(+) + CMP + a cardiolipin <-> a CDP-diacylglycerol + sn-glycerol 3-phosphate(2-) | intracellular | 2.7.8.-, 2.7.8.5 | RTO_23050 | -
MNXR56282_i: R07390 | alditol + a cardiolipin <-> 2 sn-glycerol 3-phosphate(2-) | intracellular | 2.7.8.- | RTO_23050 | -
MNXR1417_i: ATP:1,2-diacylglycerol 3-phosphotransferase | H(+) + a 1,2-diacylglycerol-3-phosphate + ADP <-> ATP + 1,2-diacyl-sn-glycerol | intracellular | 2.7.1.107 | RTO_07690 | -
MNXR4097_i: 1,2-diacyl-sn-glycerol 3-phosphate phosphohydrolase | 1,2-diacyl-sn-glycerol + phosphate <-> a 1,2-diacylglycerol-3-phosphate + H2O | intracellular | 3.1.3.4, 3.1.3.81 | RTO_07690 | -
MNXR61271_i: CTP:1,2-diacyl-sn-glycerol 3-phosphotransferase | H(+) + a 1,2-diacylglycerol-3-phosphate + CDP <-> 1,2-diacyl-sn-glycerol + CTP(3-) | intracellular | 2.7.1.174 | RTO_07690 | -

Genes: RTO_22620, RTO_00790, RTO_14150, RTO_17710, RTO_27350, RTO_07690, RTO_31290, RTO_27360, RTO_06700, RTO_26170, RTO_22630, RTO_02990, RTO_27550, RTO_23050